A KEGG organism pathway
Organism: Amedibacterium intestinale 9CBEGH2 (Prokaryotes > Bacteria > other Bacillota > Amedibacterium)
Derived from the reference map by orthology, which does not show that the pathway is active here.

Reaction sequence 1
(1) D-Fructose 6-phosphate => D-Glucosamine 6-phosphate. L-Glutamine + D-Fructose 6-phosphate <=> L-Glutamate + D-Glucosamine 6-phosphate (R00768, EC 2.6.1.16). Catalysed by glutamine---fructose-6-phosphate transaminase (isomerizing): glmS (A9CBEGH2_16680).
(2) D-Glucosamine 6-phosphate <=> alpha-D-Glucosamine 1-phosphate. alpha-D-Glucosamine 1-phosphate <=> D-Glucosamine 6-phosphate (R02060, EC 5.4.2.10). Catalysed by phosphoglucosamine mutase: glmM (A9CBEGH2_16360).
(3) alpha-D-Glucosamine 1-phosphate => N-Acetyl-alpha-D-glucosamine 1-phosphate. Acetyl-CoA + alpha-D-Glucosamine 1-phosphate <=> CoA + N-Acetyl-alpha-D-glucosamine 1-phosphate (R05332, EC 2.3.1.157). Catalysed by bifunctional UDP-N-acetylglucosamine pyrophosphorylase / glucosamine-1-phosphate N-acetyltransferase: glmU (A9CBEGH2_20120).
(4) N-Acetyl-alpha-D-glucosamine 1-phosphate => UDP-N-acetyl-alpha-D-glucosamine. UTP + N-Acetyl-alpha-D-glucosamine 1-phosphate <=> Diphosphate + UDP-N-acetyl-alpha-D-glucosamine (R00416, EC 2.7.7.23). Catalysed by bifunctional UDP-N-acetylglucosamine pyrophosphorylase / glucosamine-1-phosphate N-acetyltransferase: glmU.
(5) UDP-N-acetyl-alpha-D-glucosamine => UDP-N-acetyl-3-(1-carboxyvinyl)-D-glucosamine. Phosphoenolpyruvate + UDP-N-acetyl-alpha-D-glucosamine <=> UDP-N-acetyl-3-(1-carboxyvinyl)-D-glucosamine + Orthophosphate (R00660, EC 2.5.1.7). Catalysed by UDP-N-acetylglucosamine 1-carboxyvinyltransferase: murA2 (A9CBEGH2_17710).
(6) UDP-N-acetyl-3-(1-carboxyvinyl)-D-glucosamine => UDP-N-acetylmuramate. UDP-N-acetylmuramate + NAD+ <=> UDP-N-acetyl-3-(1-carboxyvinyl)-D-glucosamine + NADH + H+ (R03191, EC 1.3.1.98). Catalysed by UDP-N-acetylmuramate dehydrogenase: murB1 (A9CBEGH2_10900). Alternatively: UDP-N-acetylmuramate + NADP+ <=> UDP-N-acetyl-3-(1-carboxyvinyl)-D-glucosamine + NADPH + H+ (R03192, EC 1.3.1.98). Catalysed by UDP-N-acetylmuramate dehydrogenase: murB1.

Reaction sequence 2
(1) UDP-glucose => UDP-glucuronate. UDP-glucose + H2O + 2 NAD+ <=> UDP-glucuronate + 2 NADH + 2 H+ (R00286, EC 1.1.1.22). Catalysed by UDPglucose 6-dehydrogenase: ugd (A9CBEGH2_21850).
(2) UDP-glucuronate <=> UDP-D-galacturonate (R01385, EC 5.1.3.6). Catalysed by UDP-glucuronate 4-epimerase: A9CBEGH2_21840.

Reaction sequence 3
(1) UDP-glucose <=> UDP-alpha-D-galactose (R00291, EC 5.1.3.2). Catalysed by UDP-glucose 4-epimerase: galE (A9CBEGH2_22290).
(2) UDP-alpha-D-galactose <=> UDP-alpha-D-galactofuranose (R00505, EC 5.4.99.9). Catalysed by UDP-galactopyranose mutase: A9CBEGH2_11190.

Reaction sequence 4 (genes listed for only part of it)
(1) alpha-D-Glucose => alpha-D-Glucose 6-phosphate. ATP + alpha-D-Glucose <=> ADP + alpha-D-Glucose 6-phosphate (R01786, EC 2.7.1.2). Catalysed by glucokinase: glcK_1 (A9CBEGH2_12930), A9CBEGH2_18310, glcK_3 (A9CBEGH2_20510), glcK_2 (A9CBEGH2_15880).
(2) alpha-D-Glucose 6-phosphate <=> D-Glucose 1-phosphate. D-Glucose 1-phosphate <=> alpha-D-Glucose 6-phosphate (R00959, EC 5.4.2.2). Catalysed by phosphoglucomutase: pgcA (A9CBEGH2_24130).
(3) D-Glucose 1-phosphate <=> UDP-glucose. Reaction R00289. No gene is listed for this step.

Further reactions
1,6-Anhydro-N-acetyl-beta-muramate => N-Acetylmuramic acid 6-phosphate. ATP + 1,6-Anhydro-N-acetyl-beta-muramate + H2O <=> ADP + N-Acetylmuramic acid 6-phosphate (R12755, EC 2.7.1.170). Catalysed by anhydro-N-acetylmuramic acid kinase: anmK (A9CBEGH2_19510).
D-Fructose 6-phosphate <=> D-Mannose 6-phosphate. D-Mannose 6-phosphate <=> D-Fructose 6-phosphate (R00772, EC 5.3.1.8). Catalysed by mannose-6-phosphate isomerase: A9CBEGH2_06050, A9CBEGH2_12630, pmi (A9CBEGH2_12790).
D-Glucosamine 6-phosphate => D-Fructose 6-phosphate. D-Glucosamine 6-phosphate + H2O <=> D-Fructose 6-phosphate + Ammonia (R00765, EC 3.5.99.6). Catalysed by glucosamine-6-phosphate deaminase: nagB (A9CBEGH2_01490).
N-Acetyl-D-mannosamine 6-phosphate <=> N-Acetyl-D-glucosamine 6-phosphate. N-Acetyl-D-glucosamine 6-phosphate <=> N-Acetyl-D-mannosamine 6-phosphate (R02087, EC 5.1.3.9). Catalysed by N-acylglucosamine-6-phosphate 2-epimerase: nanE_1 (A9CBEGH2_11080), nanE_2 (A9CBEGH2_16550).
N-Acetyl-D-glucosamine 6-phosphate => D-Glucosamine 6-phosphate. N-Acetyl-D-glucosamine 6-phosphate + H2O <=> D-Glucosamine 6-phosphate + Acetate (R02059, EC 3.5.1.25). Catalysed by N-acetylglucosamine-6-phosphate deacetylase: nagA-2 (A9CBEGH2_13460), A9CBEGH2_17520.
N-Acetyl-D-glucosamine => N-Acetyl-D-glucosamine 6-phosphate. Protein N(pi)-phospho-L-histidine + N-Acetyl-D-glucosamine <=> Protein histidine + N-Acetyl-D-glucosamine 6-phosphate (R05199, EC 2.7.1.193). Catalysed by sugar PTS system EIIA component: A9CBEGH2_20020, A9CBEGH2_20680.
N-Acetylmuramic acid 6-phosphate <=> N-Acetyl-D-glucosamine 6-phosphate. (R)-Lactate + N-Acetyl-D-glucosamine 6-phosphate <=> N-Acetylmuramic acid 6-phosphate + H2O (R08555, EC 4.2.1.126). Catalysed by N-acetylmuramic acid 6-phosphate etherase: murQ2 (A9CBEGH2_19420).
N-Acetylmuramate => N-Acetylmuramic acid 6-phosphate. N-Acetylmuramate + Protein N(pi)-phospho-L-histidine <=> N-Acetylmuramic acid 6-phosphate + Protein histidine (R08559, EC 2.7.1.192). Catalysed by sugar PTS system EIIA component: A9CBEGH2_20020, A9CBEGH2_20680.
alpha-D-Glucose 6-phosphate <=> beta-D-Fructose 6-phosphate (R02740, EC 5.3.1.9). Catalysed by glucose-6-phosphate isomerase: pgi (A9CBEGH2_02380); glucose-6-phosphate isomerase, archaeal: A9CBEGH2_12700.
alpha-D-Glucose 6-phosphate <=> D-Fructose 6-phosphate (R13199, EC 5.3.1.9). Catalysed by glucose-6-phosphate isomerase: pgi; glucose-6-phosphate isomerase, archaeal: A9CBEGH2_12700.
D-Glucose 1-phosphate <=> ADP-glucose. ATP + D-Glucose 1-phosphate <=> Diphosphate + ADP-glucose (R00948, EC 2.7.7.27). Catalysed by glucose-1-phosphate adenylyltransferase: glgD (A9CBEGH2_15340), glgC (A9CBEGH2_15350).
UDP-L-arabinose <=> UDP-L-arabinofuranose (R09009, EC 5.4.99.9). Catalysed by UDP-galactopyranose mutase: A9CBEGH2_11190.
D-Glucose => alpha-D-Glucose 6-phosphate. Protein N(pi)-phospho-L-histidine + D-Glucose <=> Protein histidine + alpha-D-Glucose 6-phosphate (R02738, EC 2.7.1.199). Catalysed by sugar PTS system EIIA component: A9CBEGH2_20020, A9CBEGH2_20680.

The pathway described above: Amino sugar and nucleotide sugar metabolism - Amedibacterium intestinale 9CBEGH2
KEGG pathway absi00520
Class: Metabolism > Glycan biosynthesis and metabolism

Modules complete in this genome
UDP-GlcNAc biosynthesis, prokaryotes, Fru-6P => UDP-GlcNAc (M00909)
UDP-MurNAc biosynthesis, Fru-6P => UDP-MurNAc (M00995)
UDP-GlcA/GalA biosynthesis, UDP-Glc => UDP-GlcA => UDP-GalA (M00999)
UDP-Galf biosynthesis, UDP-Glc => UDP-Galf (M01004)
